Vitamin B6 metabolism in Escherichia coli str. K-12 substr. W3110
Subsystem of Escherichia coli W3110 (ModelSEED/ProjectNotebooks), a genome-scale metabolic model of Escherichia coli str. K-12 substr. W3110. It holds 12 reactions and 10 genes.
The model file names no subsystems; reactions are grouped by the subsystem or pathway that their identifiers have in BiGG, VMH, KEGG or MetaCyc, so a group may be only a fragment of its pathway.

reaction | equation | compartment | EC | gene rule | PMID
rxn01807: ATP:pyridoxal 5'-phosphotransferase | PM + ATP <-> Pyridoxamine phosphate + ADP | cytosol | 2.7.1.35 | peg_1594 or peg_2348 | -
rxn00208: Pyridoxamine-5'-phosphate:oxygen oxidoreductase (deaminating) | O2 + H2O + Pyridoxamine phosphate -> NH3 + H2O2 + Pyridoxal phosphate | cytosol | 1.4.3.5 | peg_1596 | -
rxn00124: ATP:pyridoxal 5'-phosphotransferase | Pyridoxal + ATP <-> ADP + Pyridoxal phosphate | cytosol | 2.7.1.35 | peg_1594 or peg_2348 | -
rxn03951: NAD-dependent threonine 4-phosphate dehydrogenase | NAD + 4-(Phosphonooxy)-threonine <-> NADH + H+ + 2-Amino-3-oxo-4-phosphonooxybutyrate | cytosol | 1.1.1.262 | peg_52 | -
rxn05116 | H+ + 2-Amino-3-oxo-4-phosphonooxybutyrate -> 3-Amino-2-oxopropyl phosphate + CO2 | cytosol | - | none (spontaneous) | -
rxn04070: pyridoxine 5'-phosphate synthase | 3-Amino-2-oxopropyl phosphate + 1-deoxy-D-xylulose5-phosphate -> Phosphate + 2 H2O + Pyridoxine phosphate + 2 H+ | cytosol | 2.6.99.2 | peg_2486 | -
rxn01396: ATP:pyridoxal 5'-phosphotransferase | Pyridoxol + ATP <-> Pyridoxine phosphate + ADP | cytosol | 2.7.1.-, 2.7.1.35 | peg_1594 or peg_2348 | -
rxn00209: Pyridoxine 5-phosphate:oxygen oxidoreductase (deaminating) | O2 + Pyridoxine phosphate -> H2O2 + Pyridoxal phosphate | cytosol | 1.4.3.5 | peg_1596 | -
rxn01331: D-erythrose 4-phosphate:NAD+ oxidoreductase | NAD + H2O + D-Erythrose4-phosphate <-> 4-Phosphoerythronate + NADH + 2 H+ | cytosol | 1.2.1.72 | peg_1734 or peg_2821 | -
rxn02939: 4-phospho-D-erythronate:NAD+ 2-oxidoreductase | 4-Phosphoerythronate + NAD <-> NADH + H+ + 2-Oxo-3-hydroxy-4-phosphobutanoate | cytosol | 1.1.1.290 | peg_2256 | -
rxn03445: O-Phospho-4-hydroxy-L-threonine:2-oxoglutarate aminotransferase | 2-Oxoglutarate + 4-(Phosphonooxy)-threonine <-> L-Glutamate + 2-Oxo-3-hydroxy-4-phosphobutanoate | cytosol | 2.6.1.52 | peg_873 | -
rxn03446: O-Phospho-4-hydroxy-L-threonine phospho-lyase (adding water) | H2O + 4-(Phosphonooxy)-threonine -> Phosphate + 4-Hydroxy-L-threonine + H+ | cytosol | 4.2.3.1 | peg_4 | -